Cardiolipin Biosynthesis CL(a-15:0/19:0/19:0/21:0) (SMP0710120)

Organism: Rattus norvegicus
Category: Metabolite Pathway / Metabolic
Propagated by homology from SMP0245436

Description:
Cardiolipin (CL) is an important component of the inner mitochondrial membrane where it constitutes about 20% of the total lipid composition. It is essential for the optimal function of numerous enzymes that are involved in mitochondrial energy metabolism (Wikipedia). Cardiolipin biosynthesis occurs mainly in the mitochondria, but there also exists an alternative synthesis route for CDP-diacylglycerol that takes place in the endoplasmic reticulum. This second route may supplement this pathway. All membrane-localized enzymes are coloured dark green in the image. First, dihydroxyacetone phosphate (or glycerone phosphate) from glycolysis is used by the cytosolic enzyme glycerol-3-phosphate dehydrogenase [NAD(+)] to synthesize sn-glycerol 3-phosphate. Second, the mitochondrial outer membrane enzyme glycerol-3-phosphate acyltransferase esterifies an acyl-group to the sn-1 position of sn-glycerol 3-phosphate to form 1-acyl-sn-glycerol 3-phosphate (lysophosphatidic acid or LPA). Third, the enzyme 1-acyl-sn-glycerol-3-phosphate acyltransferase converts LPA into phosphatidic acid (PA or 1,2-diacyl-sn-glycerol 3-phosphate) by esterifying an acyl-group to the sn-2 position of the glycerol backbone. PA is then transferred to the inner mitochondrial membrane to continue cardiolipin synthesis. Fourth, magnesium-dependent phosphatidate cytidylyltransferase catalyzes the conversion of PA into CDP-diacylglycerol. Fifth, CDP-diacylglycerol--glycerol-3-phosphate 3-phosphatidyltransferase synthesizes phosphatidylglycerophosphate (PGP). Sixth, phosphatidylglycerophosphatase and protein-tyrosine phosphatase dephosphorylates PGP to form phosphatidylglycerol (PG). Last, cardiolipin synthase catalyzes the synthesis of cardiolipin by transferring a phosphatidyl group from a second CDP-diacylglycerol to PG. It requires a divalent metal cation cofactor.

References:
PMID 15057822, PMID 22673903